phaeogem Ectocarpus sp2 MALE: NAD de novo biosynthesis IV (anaerobic)
Organism: Ectocarpus
6 reactions and 7 genes.

reaction | equation | compartment | EC | gene rule | PMID
L-aspartate : fumarate oxidoreductase (deaminating) | L-aspartate + fumarate -> H+ + 2-iminosuccinate + succinate | cytosol | - | Ecto_sp2_M_contig2917_7918_1 | -
quinolinate synthase | 2-iminosuccinate + glycerone phosphate -> quinolinate + 2 H2O + phosphate | cytosol | - | Ecto_sp2_M_contig2474_6882_1 | -
Nicotinate-nucleotide:pyrophosphate phosphoribosyltransferase | 5-phospho-α-D-ribose 1-diphosphate + quinolinate + 2 H+ -> β-nicotinate D-ribonucleotide + diphosphate + CO2 | cytosol | - | (Ecto_sp2_M_contig5391_11950_1) or (Ecto_sp2_M_contig2374_6620_1) | -
ATP:nicotinamide-nucleotide adenylyltransferase | β-nicotinate D-ribonucleotide + ATP + H+ -> nicotinate adenine dinucleotide + diphosphate | cytosol | - | (Ecto_sp2_M_contig1942_5273_1) or (Ecto_sp2_M_contig852_15530_1) | -
Deamido-NAD+:L-glutamine amido-ligase (AMP-forming) | ATP + nicotinate adenine dinucleotide + L-glutamine + H2O -> H+ + L-glutamate + AMP + diphosphate + NAD+ | cytosol | - | Ecto_sp2_M_contig233_6509_1 | -
NAD+ synthase | ammonium + ATP + nicotinate adenine dinucleotide -> H+ + AMP + diphosphate + NAD+ | cytosol | - | Ecto_sp2_M_contig233_6509_1 | -

Genes: Ecto_sp2_M_contig233_6509_1, Ecto_sp2_M_contig1942_5273_1, Ecto_sp2_M_contig852_15530_1, Ecto_sp2_M_contig2474_6882_1, Ecto_sp2_M_contig5391_11950_1, Ecto_sp2_M_contig2374_6620_1, Ecto_sp2_M_contig2917_7918_1